A KEGG organism pathway
Organism: Ursus americanus (American black bear) (Eukaryotes > Animals > Mammals > Carnivora) (part 11 of 15)
The steps and any description are KEGG's general ones. This genome's genes are matched to them by orthology.

Further reactions:
* Testosterone <=> Androstenediol. Testosterone + H+ + NADH <=> Androstenediol + NAD+ (R02499, EC 1.1.1.145, 5.3.3.1). Catalysed by 3beta-hydroxy-Delta5-steroid dehydrogenase / steroid Delta-isomerase: 123795008.
* Androstenediol <=> Dehydroepiandrosterone. Androstenediol + NAD+ <=> Dehydroepiandrosterone + NADH + H+ (R03406, EC 1.1.1.51). Catalysed by aldo-keto reductase family 1 member C3: AKR1C8.
* Androstenediol <=> Dehydroepiandrosterone. Androstenediol + NADP+ <=> Dehydroepiandrosterone + NADPH + H+ (R03407, EC 1.1.1.51). Catalysed by aldo-keto reductase family 1 member C3: AKR1C8.
* Estradiol-17beta <=> Estriol. Estradiol-17beta + H+ + Oxygen + NADPH <=> Estriol + NADP+ + H2O (R03089, EC 1.14.14.1). Catalysed by cytochrome P450 family 1 subfamily A1: 123790682.
* Estriol <=> 16alpha-Hydroxyestrone. Estriol + NAD+ <=> 16alpha-Hydroxyestrone + NADH + H+ (R04681, EC 1.1.1.62). Catalysed by 17beta-estradiol 17-dehydrogenase: HSD17B1; 17beta-estradiol 17-dehydrogenase / very-long-chain 3-oxoacyl-CoA reductase: HSD17B12; 17beta-estradiol 17-dehydrogenase / 3alpha(17beta)-hydroxysteroid dehydrogenase (NAD+): HSD17B2; 17beta-estradiol 17-dehydrogenase / all-trans-retinol dehydrogenase (NAD+) / 3alpha(17beta)-hydroxysteroid dehydrogenase (NAD+): HSD17B6; 17beta-estradiol 17-dehydrogenase / 3alpha(17beta)-hydroxysteroid dehydrogenase (NAD+) / 3-oxoacyl-[acyl-carrier protein] reductase alpha subunit: HSD17B8; 17beta-estradiol 17-dehydrogenase / 3beta-hydroxysteroid 3-dehydrogenase: HSD17B7.
* Estriol <=> 16alpha-Hydroxyestrone. Estriol + NADP+ <=> 16alpha-Hydroxyestrone + NADPH + H+ (R04682, EC 1.1.1.62). Catalysed by 17beta-estradiol 17-dehydrogenase: HSD17B1; 17beta-estradiol 17-dehydrogenase / very-long-chain 3-oxoacyl-CoA reductase: HSD17B12; 17beta-estradiol 17-dehydrogenase / 3alpha(17beta)-hydroxysteroid dehydrogenase (NAD+): HSD17B2; 17beta-estradiol 17-dehydrogenase / all-trans-retinol dehydrogenase (NAD+) / 3alpha(17beta)-hydroxysteroid dehydrogenase (NAD+): HSD17B6; 17beta-estradiol 17-dehydrogenase / 3alpha(17beta)-hydroxysteroid dehydrogenase (NAD+) / 3-oxoacyl-[acyl-carrier protein] reductase alpha subunit: HSD17B8; 17beta-estradiol 17-dehydrogenase / 3beta-hydroxysteroid 3-dehydrogenase: HSD17B7.
* Estrone <=> Estradiol-17beta. Estradiol-17beta + NADP+ <=> Estrone + NADPH + H+ (R02353, EC 1.1.1.51, 1.1.1.62). Catalysed by 17beta-estradiol 17-dehydrogenase: HSD17B1; aldo-keto reductase family 1 member C3: AKR1C8; 17beta-estradiol 17-dehydrogenase / very-long-chain 3-oxoacyl-CoA reductase: HSD17B12; 17beta-estradiol 17-dehydrogenase / 3alpha(17beta)-hydroxysteroid dehydrogenase (NAD+): HSD17B2; 17beta-estradiol 17-dehydrogenase / all-trans-retinol dehydrogenase (NAD+) / 3alpha(17beta)-hydroxysteroid dehydrogenase (NAD+): HSD17B6; 17beta-estradiol 17-dehydrogenase / 3alpha(17beta)-hydroxysteroid dehydrogenase (NAD+) / 3-oxoacyl-[acyl-carrier protein] reductase alpha subunit: HSD17B8; 17beta-estradiol 17-dehydrogenase / 3beta-hydroxysteroid 3-dehydrogenase: HSD17B7.
* Estrone <=> 16alpha-Hydroxyestrone. Estrone + H+ + Oxygen + NADPH <=> 16alpha-Hydroxyestrone + NADP+ + H2O (R02356, EC 1.14.14.1). Catalysed by cytochrome P450 family 3 subfamily A: 123777260, 123777277, 123777328.
* Thymidine <=> dTMP. ATP + Thymidine <=> ADP + dTMP (R01567, EC 2.7.1.21). Catalysed by thymidine kinase: TK1 (123803043), TK2 (123803454).
* dTMP <=> dTDP. dTDP + H2O <=> dTMP + Orthophosphate (R02092, EC 3.6.1.5). Catalysed by apyrase: ENTPD1, ENTPD3, ENTPD8.
* dTDP <=> dTTP. dTTP + H2O <=> dTDP + Orthophosphate (R02095, EC 3.6.1.5). Catalysed by apyrase: ENTPD1, ENTPD3, ENTPD8.
* dTTP <=> dTMP. dTTP + H2O <=> dTMP + Diphosphate (R11323, EC 3.6.1.9, 3.6.1.-). Catalysed by ectonucleotide pyrophosphatase/phosphodiesterase family member 1/3: ENPP1, ENPP3; putative bifunctional nucleoside triphosphate pyrophosphatase / methyltransferase: ASMTL.
* Thymidine <=> dTMP. dTMP + H2O <=> Thymidine + Orthophosphate (R01569, EC 3.1.3.5, 3.1.3.89). Catalysed by 5'-nucleotidase: NT5C1A, NT5M, NT5C2, NT5C1B, NT5DC4, NT5C; 5'-deoxynucleotidase: HDDC2; 5'-nucleotidase: NT5E.
* iGb3-Cer + UDP-N-acetyl-D-galactosamine <=> iGb4-Cer. UDP-N-acetyl-D-galactosamine + iGb3-Cer <=> UDP + iGb4-Cer (R11321, EC 2.4.1.79). Catalysed by galactosylgalactosylglucosylceramide beta-D-acetylgalactosaminyltransferase: B3GALNT1.
* iGb4-Cer + UDP-N-acetyl-D-galactosamine <=> (Gal)2 (GalNAc)2 (Glc)1 (Cer)1. UDP-N-acetyl-D-galactosamine + iGb4-Cer <=> UDP + G02977 (R11322, EC 2.4.1.88). Catalysed by globoside alpha-N-acetylgalactosaminyltransferase: GBGT1 (123775725).
* Thomsen-Friedenreich antigen <=> Sialyl T antigen. CMP-N-acetylneuraminate + Thomsen-Friedenreich antigen <=> CMP + Sialyl T antigen (R05913, EC 2.4.3.4). Catalysed by beta-galactoside alpha-2,3-sialyltransferase (sialyltransferase 4A): ST3GAL1 (123801924); beta-galactoside alpha-2,3-sialyltransferase (sialyltransferase 4B): ST3GAL2 (123800520).
* Sialyl T antigen <=> (Gal)1 (GalNAc)1 (Neu5Ac)2 (Ser/Thr)1. CMP-N-acetylneuraminate + Sialyl T antigen <=> CMP + G00027 (R05914, EC 2.4.3.3, 2.4.3.7). Catalysed by N-acetylgalactosaminide alpha-2,6-sialyltransferase (sialyltransferase 7C): ST6GALNAC3 (123795299); N-acetylgalactosaminide alpha-2,6-sialyltransferase (sialyltransferase 7D): ST6GALNAC4 (123775728); alpha-N-acetylgalactosaminide alpha-2,6-sialyltransferase (sialyltransferase 7A): ST6GALNAC1 (123803220); alpha-N-acetylgalactosaminide alpha-2,6-sialyltransferase (sialyltransferase 7B): ST6GALNAC2 (123802968).
* (GalNAc)1 (GlcNAc)1 (Ser/Thr)1 <=> (Gal)1 (GalNAc)1 (GlcNAc)1 (Ser/Thr)1. UDP-D-galactose + G00031 <=> UDP + G00032 (R07628, EC 2.4.1.-). Catalysed by beta-1,4-galactosyltransferase 5: B4GALT5.
* Biotin <=> Biotinyl-5'-AMP. ATP + Biotin <=> Diphosphate + Biotinyl-5'-AMP (R01074, EC 6.3.4.10, 6.3.4.11, 6.3.4.15, 6.3.4.9). Catalysed by biotin---protein ligase: HLCS (123802684).
* Biotinyl-5'-AMP <=> Holo-[carboxylase]. Biotinyl-5'-AMP + Apo-[carboxylase] <=> AMP + Holo-[carboxylase] (R05145, EC 6.3.4.10, 6.3.4.11, 6.3.4.15, 6.3.4.9). Catalysed by biotin---protein ligase: HLCS.
* HCO3- <=> CO2. HCO3- + H+ <=> CO2 + H2O (R10092, EC 4.2.1.1). Catalysed by carbonic anhydrase: CA5A (123776666), CA14 (123779202), CA9 (123781161), CA8 (123786708), CA6 (123796075), CA5B (123797277), CA3 (123797919), CA1 (123797920), CA13 (123797921), CA12 (123800865), CA7 (123803493), 123803612; carbonic anhydrase 2: CA2 (123797918); carbonic anhydrase 4: CA4 (123776866).
* Starch <=> Dextrin. Starch <=> Dextrin + Maltose (R02112, EC 3.2.1.1). Catalysed by alpha-amylase: 123795140, AMY2A (123795141), 123795142.
* Maltodextrin <=> Maltose. Maltodextrin + H2O <=> Maltose (R11262, EC 3.2.1.1). Catalysed by alpha-amylase: 123795140, AMY2A, 123795142.
* Maltose <=> D-Glucose. Maltose + H2O <=> 2 D-Glucose (R00028, EC 3.2.1.20). Catalysed by lysosomal alpha-glucosidase: GAA; neutral alpha-glucosidase C: GANC.
* S-Adenosyl-L-homocysteine <=> S-Adenosyl-L-methionine. S-Adenosyl-L-methionine + Glycine <=> S-Adenosyl-L-homocysteine + Sarcosine (R00367, EC 2.1.1.20). Catalysed by glycine N-methyltransferase: GNMT (123794585).
* 6-Pyruvoyltetrahydropterin <=> 6-Lactoyl-5,6,7,8-tetrahydropterin. 6-Lactoyl-5,6,7,8-tetrahydropterin + NADP+ <=> 6-Pyruvoyltetrahydropterin + NADPH + H+ (R04285, EC 1.1.1.184, 1.1.1.21). Catalysed by aldehyde reductase: AKR1B1; carbonyl reductase 1: 123775789, 123784231, 123784232, 123784385, 123786548, 123786550, 123786552, 123786553, 123786554, 123802675, 123802676, 123804157.
* 6-Lactoyl-5,6,7,8-tetrahydropterin <=> Tetrahydrobiopterin. Tetrahydrobiopterin + NADP+ <=> 6-Lactoyl-5,6,7,8-tetrahydropterin + NADPH + H+ (R01813, EC 1.1.1.153). Catalysed by sepiapterin reductase: SPR.
* Tetrahydrobiopterin <=> Dihydrobiopterin. Dihydrobiopterin + NADH + H+ <=> Tetrahydrobiopterin + NAD+ (R01793, EC 1.5.1.34). Catalysed by dihydropteridine reductase: QDPR (123775831).
* 7,8-Dihydrobiopterin <=> Sepiapterin. 7,8-Dihydrobiopterin + NADP+ <=> Sepiapterin + NADPH + H+ (R02975, EC 1.1.1.153, 1.1.1.184). Catalysed by sepiapterin reductase: SPR; carbonyl reductase 1: 123775789, 123784231, 123784232, 123784385, 123786548, 123786550, 123786552, 123786553, 123786554, 123802675, 123802676, 123804157.
* Tetrahydrobiopterin <=> Dihydrobiopterin. Dihydrobiopterin + NADPH + H+ <=> Tetrahydrobiopterin + NADP+ (R01794, EC 1.5.1.34). Catalysed by dihydropteridine reductase: QDPR.
* Tetrahydrobiopterin <=> 4a-Hydroxytetrahydrobiopterin. L-Phenylalanine + Tetrahydrobiopterin + Oxygen <=> L-Tyrosine + 4a-Hydroxytetrahydrobiopterin (R07211, EC 1.14.16.1). Catalysed by phenylalanine-4-hydroxylase: PAH.
* 4a-Hydroxytetrahydrobiopterin <=> Dihydrobiopterin. 4a-Hydroxytetrahydrobiopterin <=> Dihydrobiopterin + H2O (R04734, EC 4.2.1.96). Catalysed by 4a-hydroxytetrahydrobiopterin dehydratase: PCBD1 (123783011), PCBD2 (123790336).
* Tetrahydrobiopterin <=> 4a-Hydroxytetrahydrobiopterin. L-Tyrosine + Tetrahydrobiopterin + Oxygen <=> 3,4-Dihydroxy-L-phenylalanine + 4a-Hydroxytetrahydrobiopterin (R07212, EC 1.14.16.2). Catalysed by tyrosine 3-monooxygenase: TH.
* Tetrahydrobiopterin <=> 4a-Hydroxytetrahydrobiopterin. L-Tryptophan + Tetrahydrobiopterin + Oxygen <=> 5-Hydroxy-L-tryptophan + 4a-Hydroxytetrahydrobiopterin (R07213, EC 1.14.16.4). Catalysed by tryptophan 5-monooxygenase: TPH2, TPH1.
* Tetrahydrobiopterin <=> 6-(1'-Hydroxy-2'-oxopropyl)-tetrahydropterin. Tetrahydrobiopterin + NADP+ <=> 6-(1'-Hydroxy-2'-oxopropyl)-tetrahydropterin + NADPH + H+ (R11764, EC 1.1.1.21). Catalysed by aldehyde reductase: AKR1B1.
* 6-(1'-Hydroxy-2'-oxopropyl)-tetrahydropterin <=> 6-Pyruvoyltetrahydropterin. 6-(1'-Hydroxy-2'-oxopropyl)-tetrahydropterin + NADP+ <=> 6-Pyruvoyltetrahydropterin + NADPH + H+ (R11763, EC 1.1.1.153, 1.1.1.213). Catalysed by sepiapterin reductase: SPR; aldo-keto reductase family 1 member C3: AKR1C8.
* Tetrahydrobiopterin <=> 7,8-Dihydrobiopterin. Tetrahydrobiopterin + NADP+ <=> 7,8-Dihydrobiopterin + NADPH + H+ (R11765, EC 1.5.1.3). Catalysed by dihydrofolate reductase: DHFR, 123794979.
* Naringenin <=> Naringenin 7-O-beta-D-glucoside. Naringenin 7-O-beta-D-glucoside + H2O <=> Naringenin + beta-D-Glucose (R13081, EC 3.2.1.21). Catalysed by beta-glucosidase: 123775788.
* N-Acetylneuraminate <=> N-Acetyl-D-mannosamine. N-Acetylneuraminate <=> N-Acetyl-D-mannosamine + Pyruvate (R01811, EC 4.1.3.3). Catalysed by N-acetylneuraminate lyase: NPL (123801318).
* Tyramine <=> 4-Hydroxyphenylacetaldehyde. Tyramine + H2O + Oxygen <=> 4-Hydroxyphenylacetaldehyde + Ammonia + Hydrogen peroxide (R02382, EC 1.4.3.21, 1.4.3.4). Catalysed by monoamine oxidase: MAOB, 123786638; primary-amine oxidase: LOC123781833, AOC3, AOC2.
* Very-long-chain acyl-CoA <=> Very-long-chain trans-2,3-dehydroacyl-CoA. Very-long-chain acyl-CoA + NADP+ <=> Very-long-chain trans-2,3-dehydroacyl-CoA + NADPH + H+ (R10828, EC 1.3.1.93). Catalysed by very-long-chain enoyl-CoA reductase: TECR (123801754).
* 1,3-Diaminopropane <=> 3-Aminopropanal. 1,3-Diaminopropane + Oxygen + H2O <=> 3-Aminopropanal + Ammonia + Hydrogen peroxide (R03139, EC 1.4.3.21). Catalysed by primary-amine oxidase: LOC123781833, AOC3, AOC2.
* (S)-4-Hydroxymandelonitrile <=> Dhurrin. Dhurrin + H2O <=> (S)-4-Hydroxymandelonitrile + beta-D-Glucose (R10035, EC 3.2.1.21). Catalysed by beta-glucosidase: 123775788.
* Sphinganine <=> Sphinganine 1-phosphate. ATP + Sphinganine <=> ADP + Sphinganine 1-phosphate (R02976, EC 2.7.1.91). Catalysed by sphingosine kinase: SPHK2, SPHK1.
* Sphinganine 1-phosphate <=> Ethanolamine phosphate. Sphinganine 1-phosphate <=> Ethanolamine phosphate + Hexadecanal (R02464, EC 4.1.2.27). Catalysed by sphinganine-1-phosphate aldolase: SGPL1.
* Ethanolamine phosphate <=> Acetaldehyde. Ethanolamine phosphate + H2O <=> Acetaldehyde + Ammonia + Orthophosphate (R00748, EC 4.2.3.2). Catalysed by ethanolamine-phosphate phospho-lyase: ETNPPL (123793372).
* Sphinganine <=> Dihydroceramide. Dihydroceramide + H2O <=> Fatty acid + Sphinganine (R06518, EC 3.5.1.23). Catalysed by dihydroceramidase: ACER3 (123804230); acid ceramidase: ASAH1; neutral ceramidase: ASAH2.
* Sphinganine <=> Sphinganine 1-phosphate. Sphinganine 1-phosphate + H2O <=> Sphinganine + Orthophosphate (R06520, EC 3.1.3.4). Catalysed by phospholipid phosphatase: PLPP1, PLPP3, PLPP2; sphingosine-1-phosphate phosphatase 1: SGPP1 (123800638); sphingosine-1-phosphate phosphotase 2: SGPP2 (123778090).
* Phytosphingosine <=> Phytoceramide. Phytoceramide + H2O <=> Fatty acid + Phytosphingosine (R06528, EC 3.5.1.23). Catalysed by acid ceramidase: ASAH1; neutral ceramidase: ASAH2.
* N-Acylsphingosine <=> Ceramide 1-phosphate. ATP + N-Acylsphingosine <=> ADP + Ceramide 1-phosphate (R01495, EC 2.7.1.138). Catalysed by ceramide kinase: CERK (123780540).
* N-Acylsphingosine <=> Sphingosine. Acyl-CoA + Sphingosine <=> CoA + N-Acylsphingosine (R01496, EC 2.3.1.291, 2.3.1.297, 2.3.1.298, 2.3.1.299). Catalysed by sphingoid base N-stearoyltransferase: CERS1; sphingoid base N-palmitoyltransferase: CERS6, CERS5; very-long-chain ceramide synthase: CERS4, CERS2; very-long-chain ceramide synthase / ultra-long-chain ceramide synthase: CERS3.
* Sphingosine <=> Psychosine. UDP-alpha-D-galactose + Sphingosine <=> UDP + Psychosine (R01928, EC 2.4.1.47). Catalysed by ceramide galactosyltransferase: UGT8.
* Sphingosine <=> Sphingosine 1-phosphate. Sphingosine 1-phosphate + H2O <=> Sphingosine + Orthophosphate (R06521, EC 3.1.3.4). Catalysed by phospholipid phosphatase: PLPP1, PLPP3, PLPP2; sphingosine-1-phosphate phosphatase 1: SGPP1; sphingosine-1-phosphate phosphotase 2: SGPP2.
* Sphingosine <=> Psychosine. Psychosine + H2O <=> D-Galactose + Sphingosine (R13179, EC 3.2.1.46). Catalysed by galactosylceramidase: GALC (123798919).
* N-Acylsphingosine <=> Glucosylceramide. Glucosylceramide + H2O <=> D-Glucose + N-Acylsphingosine (R01498, EC 3.2.1.45). Catalysed by glucosylceramidase: GBA1 (123783415); non-lysosomal glucosylceramidase: GBA2 (123781160).
* N-Acylsphingosine <=> Sphingomyelin. Sphingomyelin + H2O <=> N-Acylsphingosine + Choline phosphate (R02541, EC 3.1.4.12). Catalysed by sphingomyelin phosphodiesterase: SMPD1 (123782764); sphingomyelin phosphodiesterase 2: SMPD2 (123792941); sphingomyelin phosphodiesterase 3: SMPD3 (123803520); sphingomyelin phosphodiesterase 4: SMPD4 (123803570); ectonucleotide pyrophosphatase/phosphodiesterase family member 7: ENPP7 (123803191).
* N-Acylsphingosine <=> Galactosylceramide. Galactosylceramide + H2O <=> D-Galactose + N-Acylsphingosine (R03617, EC 3.2.1.46). Catalysed by galactosylceramidase: GALC.
* Galactosylceramide <=> GM4. Galactosylceramide + N-Acetylneuraminate <=> GM4 + H2O (R04018, EC 3.2.1.18). Catalysed by sialidase-1: NEU1 (123790985); sialidase-2/3/4: NEU2 (123790054), NEU4 (123791253), NEU3 (123804206).
* Galactosylceramide <=> Sulfatide. Sulfatide + H2O <=> Galactosylceramide + Sulfate (R04856, EC 3.1.6.8). Catalysed by arylsulfatase A: ARSA (123803799).
* N-Acylsphingosine <=> Ceramide 1-phosphate. Ceramide 1-phosphate + H2O <=> N-Acylsphingosine + Orthophosphate (R06522, EC 3.1.3.4). Catalysed by phospholipid phosphatase: PLPP1, PLPP3, PLPP2; sphingosine-1-phosphate phosphatase 1: SGPP1; sphingosine-1-phosphate phosphotase 2: SGPP2.
* N-Acylsphingosine <=> Sphingomyelin. N-Acylsphingosine + Phosphatidylcholine <=> Sphingomyelin + 1,2-Diacyl-sn-glycerol (R08969, EC 2.7.8.27). Catalysed by sphingomyelin synthase / ceramide phosphoethanolamine synthase / phosphatidylethanolamine phospholipase C: SGMS2 (123793378), SGMS1 (123795556).
* S-(Hydroxymethyl)glutathione <=> S-Formylglutathione. S-(Hydroxymethyl)glutathione + NAD+ <=> S-Formylglutathione + NADH + H+ (R06983, EC 1.1.1.284). Catalysed by S-(hydroxymethyl)glutathione dehydrogenase / alcohol dehydrogenase: ADH5.
* S-Formylglutathione <=> Formate. S-Formylglutathione + H2O <=> Formate + Glutathione (R00527, EC 3.1.2.12). Catalysed by S-formylglutathione hydrolase: ESD (123791835).
* (GlcNAc)2 (Man)5 (Asn)1 <=> (GlcNAc)3 (Man)5 (Asn)1. UDP-N-acetyl-D-glucosamine + G00012 <=> UDP + G00013 (R05983, EC 2.4.1.101). Catalysed by alpha-1,3-mannosyl-glycoprotein beta-1,2-N-acetylglucosaminyltransferase: MGAT1 (123780218).
* (GalNAc)2 (GlcA)1 (S)2 <=> DWA-2. G12336 + H2O <=> DWA-2 + N-Acetylgalactosamine 4-sulfate (R07825, EC 3.2.1.35). Catalysed by hyaluronoglucosaminidase: SPAM1, HYAL4, HYAL3, HYAL1, HYAL2.
* Molybdoenzyme molybdenum cofactor <=> Thio-molybdenum cofactor. Molybdoenzyme molybdenum cofactor + L-Cysteine + Reduced acceptor + H+ <=> Thio-molybdenum cofactor + L-Alanine + H2O + Acceptor (R11583, EC 2.8.1.9). Catalysed by molybdenum cofactor sulfurtransferase: MOCOS (123779589).
* Dopamine <=> 3,4-Dihydroxyphenylacetaldehyde. Dopamine + H2O + Oxygen <=> 3,4-Dihydroxyphenylacetaldehyde + Ammonia + Hydrogen peroxide (R04300, EC 1.4.3.21, 1.4.3.4). Catalysed by monoamine oxidase: MAOB, 123786638; primary-amine oxidase: LOC123781833, AOC3, AOC2.
* Dopamine <=> 3-Methoxytyramine. S-Adenosyl-L-methionine + Dopamine <=> S-Adenosyl-L-homocysteine + 3-Methoxytyramine (R04301, EC 2.1.1.6). Catalysed by catechol O-methyltransferase: LRRC51 (123782555), COMT (123803607), LOC148108748 (148108748).
* 3-Methoxytyramine <=> 3-Methoxy-4-hydroxyphenylacetaldehyde. 3-Methoxytyramine + H2O + Oxygen <=> 3-Methoxy-4-hydroxyphenylacetaldehyde + Hydrogen peroxide + Ammonia (R04890, EC 1.4.3.4). Catalysed by monoamine oxidase: MAOB, 123786638.
* 3-Methoxy-4-hydroxyphenylacetaldehyde <=> Homovanillate. 3-Methoxy-4-hydroxyphenylacetaldehyde + NAD+ + H2O <=> Homovanillate + NADH + H+ (R04888, EC 1.2.1.5). Catalysed by aldehyde dehydrogenase (NAD(P)+): ALDH3B1, 123778445, ALDH3A1.
* Homovanillate <=> 3,4-Dihydroxyphenylacetate. S-Adenosyl-L-methionine + 3,4-Dihydroxyphenylacetate <=> S-Adenosyl-L-homocysteine + Homovanillate (R03304, EC 2.1.1.6). Catalysed by catechol O-methyltransferase: LRRC51, COMT, LOC148108748.
* 3-Methoxy-4-hydroxyphenylacetaldehyde <=> Homovanillate. 3-Methoxy-4-hydroxyphenylacetaldehyde + NADP+ + H2O <=> Homovanillate + NADPH + H+ (R04889, EC 1.2.1.5). Catalysed by aldehyde dehydrogenase (NAD(P)+): ALDH3B1, 123778445, ALDH3A1.
* gamma-L-Glutamyl-L-cysteine <=> 5-Oxoproline + L-Cysteine (R02743, EC 4.3.2.9). Catalysed by gamma-glutamylcyclotransferase: GGCT (123789108).
* 5-Oxoproline <=> L-Glutamate. ATP + 5-Oxoproline + 2 H2O <=> ADP + Orthophosphate + L-Glutamate (R00251, EC 3.5.2.9). Catalysed by 5-oxoprolinase (ATP-hydrolysing): OPLAH (123779347).
* Propanoate <=> Propanoyl-CoA. ATP + Propanoate + CoA <=> AMP + Diphosphate + Propanoyl-CoA (R00925, EC 6.2.1.1, 6.2.1.17). Catalysed by acetyl-CoA synthetase: ACSS1, ACSS2; propionyl-CoA synthetase: ACSS3 (123780766).
* D-Tagatose 6-phosphate <=> D-Tagatose 1,6-bisphosphate. D-Tagatose 6-phosphate + ATP <=> D-Tagatose 1,6-bisphosphate + ADP (R03236, EC 2.7.1.11). Catalysed by 6-phosphofructokinase 1: PFKL, PFKM, PFKP.
* D-Tagatose 6-phosphate <=> D-Tagatose 1,6-bisphosphate. CTP + D-Tagatose 6-phosphate <=> CDP + D-Tagatose 1,6-bisphosphate (R03237, EC 2.7.1.11). Catalysed by 6-phosphofructokinase 1: PFKL, PFKM, PFKP.
* D-Tagatose 6-phosphate <=> D-Tagatose 1,6-bisphosphate. UTP + D-Tagatose 6-phosphate <=> UDP + D-Tagatose 1,6-bisphosphate (R03238, EC 2.7.1.11). Catalysed by 6-phosphofructokinase 1: PFKL, PFKM, PFKP.
* D-Tagatose 6-phosphate <=> D-Tagatose 1,6-bisphosphate. ITP + D-Tagatose 6-phosphate <=> IDP + D-Tagatose 1,6-bisphosphate (R03239, EC 2.7.1.11). Catalysed by 6-phosphofructokinase 1: PFKL, PFKM, PFKP.
* D-myo-Inositol 1,4,5-trisphosphate <=> 1D-myo-Inositol 1,4-bisphosphate. D-myo-Inositol 1,4,5-trisphosphate + H2O <=> 1D-myo-Inositol 1,4-bisphosphate + Orthophosphate (R03394, EC 3.1.3.56). Catalysed by inositol polyphosphate 5-phosphatase INPP5A: INPP5A; inositol polyphosphate 5-phosphatase INPP5J/K: INPP5K, INPP5J.
* 1D-myo-Inositol 1,4-bisphosphate <=> myo-Inositol 4-phosphate. 1D-myo-Inositol 1,4-bisphosphate + H2O <=> myo-Inositol 4-phosphate + Orthophosphate (R03393, EC 3.1.3.57). Catalysed by inositol polyphosphate 1-phosphatase: INPP1.
* myo-Inositol 4-phosphate <=> myo-Inositol. myo-Inositol 4-phosphate + H2O <=> myo-Inositol + Orthophosphate (R01186, EC 3.1.3.25). Catalysed by myo-inositol-1(or 4)-monophosphatase: IMPA1, IMPA2.
* D-myo-Inositol 1,4,5-trisphosphate <=> 1D-myo-Inositol 1,3,4,5-tetrakisphosphate. 1D-myo-Inositol 1,3,4,5-tetrakisphosphate + H2O <=> D-myo-Inositol 1,4,5-trisphosphate + Orthophosphate (R03434, EC 3.1.3.62). Catalysed by multiple inositol-polyphosphate phosphatase / 2,3-bisphosphoglycerate 3-phosphatase: MINPP1.
* 1D-myo-Inositol 1,3,4,5-tetrakisphosphate <=> 1D-myo-Inositol 1,3,4-trisphosphate. ATP + 1D-myo-Inositol 1,3,4-trisphosphate <=> ADP + 1D-myo-Inositol 1,3,4,5-tetrakisphosphate (R03428, EC 2.7.1.159). Catalysed by inositol-1,3,4-trisphosphate 5/6-kinase / inositol-tetrakisphosphate 1-kinase: ITPK1.
* D-myo-Inositol 1,4,5-trisphosphate <=> 1D-myo-Inositol 1,4,5,6-tetrakisphosphate. ATP + D-myo-Inositol 1,4,5-trisphosphate <=> ADP + 1D-myo-Inositol 1,4,5,6-tetrakisphosphate (R05800, EC 2.7.1.151). Catalysed by inositol-polyphosphate multikinase: IPMK.
* 1D-myo-Inositol 1,4,5,6-tetrakisphosphate <=> 1D-myo-Inositol 1,3,4,5,6-pentakisphosphate. ATP + 1D-myo-Inositol 1,4,5,6-tetrakisphosphate <=> ADP + 1D-myo-Inositol 1,3,4,5,6-pentakisphosphate (R05801, EC 2.7.1.151). Catalysed by inositol-polyphosphate multikinase: IPMK.
* Putrescine <=> 4-Aminobutyraldehyde. Putrescine + Oxygen + H2O <=> 4-Aminobutyraldehyde + Ammonia + Hydrogen peroxide (R01151, EC 1.4.3.22). Catalysed by diamine oxidase: AOC1.
* 4-Aminobutyraldehyde <=> 4-Aminobutanoate. 4-Aminobutyraldehyde + NADP+ + H2O <=> 4-Aminobutanoate + NADPH + H+ (R01986, EC 1.2.1.3). Catalysed by aldehyde dehydrogenase (NAD+): ALDH16A1, ALDH2, ALDH3A2, ALDH1B1; aldehyde dehydrogenase family 9 member A1: ALDH9A1; aldehyde dehydrogenase family 7 member A1: ALDH7A1.
* 4-Aminobutyraldehyde <=> 4-Aminobutanoate. 4-Aminobutyraldehyde + NAD+ + H2O <=> 4-Aminobutanoate + NADH + H+ (R02549, EC 1.2.1.3). Catalysed by aldehyde dehydrogenase (NAD+): ALDH16A1, ALDH2, ALDH3A2, ALDH1B1; aldehyde dehydrogenase family 9 member A1: ALDH9A1; aldehyde dehydrogenase family 7 member A1: ALDH7A1.
* N-Methylputrescine <=> 1-Methylpyrrolinium. N-Methylputrescine + Oxygen + H+ <=> 1-Methylpyrrolinium + Hydrogen peroxide + Ammonia (R04027, EC 1.4.3.21). Catalysed by primary-amine oxidase: LOC123781833, AOC3, AOC2.
* Putrescine <=> N-Acetylputrescine. Acetyl-CoA + Putrescine <=> CoA + N-Acetylputrescine (R01154, EC 2.3.1.57). Catalysed by diamine N-acetyltransferase: SAT2 (123792134), SAT1 (123797244).
* Spermidine <=> Spermine. S-Adenosylmethioninamine + Spermidine <=> 5'-Methylthioadenosine + Spermine (R02869, EC 2.5.1.22). Catalysed by spermine synthase: SMS (123796537).
* 5-Hydroxy-L-tryptophan <=> 5-Hydroxy-N-formylkynurenine. 5-Hydroxy-L-tryptophan + Oxygen <=> 5-Hydroxy-N-formylkynurenine (R02702, EC 1.13.11.52). Catalysed by indoleamine 2,3-dioxygenase: IDO2, IDO1.
* 5-Hydroxy-N-formylkynurenine <=> 5-Hydroxykynurenine. 5-Hydroxy-N-formylkynurenine + H2O <=> 5-Hydroxykynurenine + Formate (R04911, EC 3.5.1.9). Catalysed by arylformamidase: AFMID.
* L-Noradrenaline <=> 3,4-Dihydroxymandelaldehyde. L-Noradrenaline + H2O + Oxygen <=> 3,4-Dihydroxymandelaldehyde + Ammonia + Hydrogen peroxide (R02532, EC 1.4.3.4). Catalysed by monoamine oxidase: MAOB, 123786638.
* 3,4-Dihydroxymandelaldehyde <=> L-Adrenaline. L-Adrenaline + H2O + Oxygen <=> 3,4-Dihydroxymandelaldehyde + Methylamine + Hydrogen peroxide (R02919, EC 1.4.3.4). Catalysed by monoamine oxidase: MAOB, 123786638.
* L-Adrenaline <=> L-Metanephrine. S-Adenosyl-L-methionine + L-Adrenaline <=> S-Adenosyl-L-homocysteine + L-Metanephrine (R02920, EC 2.1.1.6). Catalysed by catechol O-methyltransferase: LRRC51, COMT, LOC148108748.
* L-Metanephrine <=> 3-Methoxy-4-hydroxyphenylglycolaldehyde. L-Metanephrine + H2O + Oxygen <=> 3-Methoxy-4-hydroxyphenylglycolaldehyde + Hydrogen peroxide + Methylamine (R04894, EC 1.4.3.4). Catalysed by monoamine oxidase: MAOB, 123786638.
* 3-Methoxy-4-hydroxyphenylglycolaldehyde <=> 3-Methoxy-4-hydroxymandelate. 3-Methoxy-4-hydroxyphenylglycolaldehyde + NAD+ + H2O <=> 3-Methoxy-4-hydroxymandelate + NADH + H+ (R04891, EC 1.2.1.5). Catalysed by aldehyde dehydrogenase (NAD(P)+): ALDH3B1, 123778445, ALDH3A1.
* 3-Methoxy-4-hydroxyphenylglycolaldehyde <=> 3-Methoxy-4-hydroxymandelate. 3-Methoxy-4-hydroxyphenylglycolaldehyde + NADP+ + H2O <=> 3-Methoxy-4-hydroxymandelate + NADPH + H+ (R04892, EC 1.2.1.5). Catalysed by aldehyde dehydrogenase (NAD(P)+): ALDH3B1, 123778445, ALDH3A1.
* 3,4-Dihydroxymandelaldehyde <=> 3,4-Dihydroxyphenylethyleneglycol. 3,4-Dihydroxyphenylethyleneglycol + NAD+ <=> 3,4-Dihydroxymandelaldehyde + NADH + H+ (R04880, EC 1.1.1.1). Catalysed by S-(hydroxymethyl)glutathione dehydrogenase / alcohol dehydrogenase: ADH5; alcohol dehydrogenase 1/7: 123788784; alcohol dehydrogenase 6: ADH6; alcohol dehydrogenase 4: ADH4.
* 3,4-Dihydroxyphenylethyleneglycol <=> 3-Methoxy-4-hydroxyphenylethyleneglycol. S-Adenosyl-L-methionine + 3,4-Dihydroxyphenylethyleneglycol <=> S-Adenosyl-L-homocysteine + 3-Methoxy-4-hydroxyphenylethyleneglycol (R04881, EC 2.1.1.6). Catalysed by catechol O-methyltransferase: LRRC51, COMT, LOC148108748.
* 3,4-Dihydroxymandelaldehyde <=> 3,4-Dihydroxymandelate. 3,4-Dihydroxymandelaldehyde + NAD+ + H2O <=> 3,4-Dihydroxymandelate + NADH + H+ (R04882, EC 1.2.1.5). Catalysed by aldehyde dehydrogenase (NAD(P)+): ALDH3B1, 123778445, ALDH3A1.
* 3,4-Dihydroxymandelate <=> 3-Methoxy-4-hydroxymandelate. S-Adenosyl-L-methionine + 3,4-Dihydroxymandelate <=> S-Adenosyl-L-homocysteine + 3-Methoxy-4-hydroxymandelate (R04887, EC 2.1.1.6). Catalysed by catechol O-methyltransferase: LRRC51, COMT, LOC148108748.
* 3,4-Dihydroxymandelaldehyde <=> 3,4-Dihydroxymandelate. 3,4-Dihydroxymandelaldehyde + NADP+ + H2O <=> 3,4-Dihydroxymandelate + NADPH + H+ (R04883, EC 1.2.1.5). Catalysed by aldehyde dehydrogenase (NAD(P)+): ALDH3B1, 123778445, ALDH3A1.
* L-Noradrenaline <=> L-Normetanephrine. S-Adenosyl-L-methionine + L-Noradrenaline <=> S-Adenosyl-L-homocysteine + L-Normetanephrine (R02534, EC 2.1.1.6). Catalysed by catechol O-methyltransferase: LRRC51, COMT, LOC148108748.
* L-Normetanephrine <=> 3-Methoxy-4-hydroxyphenylglycolaldehyde. L-Normetanephrine + H2O + Oxygen <=> 3-Methoxy-4-hydroxyphenylglycolaldehyde + Ammonia + Hydrogen peroxide (R04893, EC 1.4.3.4). Catalysed by monoamine oxidase: MAOB, 123786638.
* L-Glutamate 5-semialdehyde <=> L-Glutamate. L-Glutamate 5-semialdehyde + NAD+ + H2O <=> L-Glutamate + NADH + H+ (R00245, EC 1.2.1.88). Catalysed by 1-pyrroline-5-carboxylate dehydrogenase: ALDH4A1.
* 3'-Phosphoadenylyl sulfate <=> Adenylyl sulfate. 3'-Phosphoadenylyl sulfate + H2O <=> Adenylyl sulfate + Orthophosphate (R00508, EC 3.1.3.7). Catalysed by 3'(2'), 5'-bisphosphate nucleotidase: BPNT1 (123800117); Golgi-resident PAP phosphatase: BPNT2 (123786716).
* D-Galactose <=> Galactitol. D-Galactose + NADH + H+ <=> Galactitol + NAD+ (R01093, EC 1.1.1.21). Catalysed by aldehyde reductase: AKR1B1.

Name of this pathway: Metabolic pathways - Ursus americanus (American black bear)
KEGG pathway uar01100
